One subsystem of The Consensus Genome-Scale Metabolic Model of Yeast (hongzhonglu/digital_cell_course), a genome-scale metabolic model of Saccharomyces cerevisiae S288C: 5 reactions and 8 genes.

1. aldehyde dehydrogenase (2-phenylethanol, NAD), EC 1.1.1.-, 1.1.1.1, 1.1.1.284
   H+ + NADH + phenylacetaldehyde → 2-phenylethanol + NAD  (cytoplasm)
   Genes: ADH5 [YBR145W] or SFA1 [YDL168W] or ADH1 [YOL086C]
   Evidence: PMID 12702265

2. aldehyde dehydrogenase (2-phenylethanol, NADP), EC 1.1.1.2
   H+ + NADPH + phenylacetaldehyde → 2-phenylethanol + NADP(+)  (cytoplasm)
   Genes: ADH7 [YCR105W] or ADH6 [YMR318C]
   Evidence: PMID 11742541, 12423374

3. aldehyde dehydrogenase (phenylacetaldehyde, NAD), EC 1.2.1.3
   H2O + NAD + phenylacetaldehyde → 2 H+ + NADH + phenylacetic acid  (cytoplasm)
   Genes: ALD3 [YMR169C] or ALD2 [YMR170C]
   Evidence: PMID 8801420

4. 2-phenylacetamide amidohydrolase, EC 3.5.1.4
   H2O + 2-Phenylacetamide ⇌ ammonium + phenylacetic acid  (cytoplasm)
   Genes: AMD2 [YDR242W]
   Note: added after new annotation (PR #142)

5. R06790
   H+ + phenylacetic acid → 4-hydroxyphenyl acetate  (cytoplasm)
   Note: metabolites observed in metabolomics data (PR #156) | MetaNetX ID curated (PR #220)

Genes: ADH5, SFA1, ADH1, ADH7, ADH6, ALD3, ALD2, AMD2

Subsystem: Phenylalanine metabolism